bin_29_2_acIII_SEED_model (celawson87/reverseEcology): Citrate cycle (TCA cycle)
Organism: an organism or community that the file does not name
10 reactions and 7 genes.
The model file names no subsystems; reactions are grouped by the subsystem or pathway that their identifiers have in BiGG, VMH, KEGG or MetaCyc, so a group may be only a fragment of its pathway.

1. Isocitrate:NADP+ oxidoreductase (decarboxylating) (rxn01387_c0), EC 1.1.1.42
   NADP + Isocitrate <-> H+ + Oxalosuccinate + NADPH  (cytosol_0)
   Genes: bin_29_2_acIII_CDS_291

2. Oxalosuccinate:NADP+ oxidoreductase (decarboxylating) (rxn00199_c0), EC 1.1.1.42
   H+ + Oxalosuccinate -> CO2 + 2-Oxoglutarate  (cytosol_0)
   Genes: bin_29_2_acIII_CDS_291

3. 2-Oxoglutarate:Thiamin diphosphate 2-oxidoreductase(decarboxylating (rxn00441_c0), EC 1.2.4.2
   H+ + 2-Oxoglutarate + TPP -> 3-Carboxy-1-hydroxypropyl-ThPP + CO2  (cytosol_0)
   Genes: bin_29_2_acIII_CDS_1634

4. 3-Carboxy-1-hydroxypropyl-ThPP:lipoamde (rxn02376_c0), EC 1.2.4.2
   Lipoamide + 3-Carboxy-1-hydroxypropyl-ThPP <-> S-Succinyldihydrolipoamide + TPP  (cytosol_0)
   Genes: bin_29_2_acIII_CDS_1634

5. succinyl-CoA:enzyme N6-(dihydrolipoyl)lysine S-succinyltransferase (rxn01872_c0), EC 2.3.1.61
   Dihydrolipoamide + Succinyl-CoA <-> S-Succinyldihydrolipoamide + CoA  (cytosol_0)
   Genes: bin_29_2_acIII_CDS_1634

6. isocitrate hydro-lyase (rxn01388_c0), EC 4.2.1.3
   Isocitrate <-> cis-Aconitate + H2O  (cytosol_0)
   Genes: bin_29_2_acIII_CDS_1355 and bin_29_2_acIII_CDS_1355

7. citrate hydro-lyase (rxn00974_c0), EC 4.2.1.3
   Citrate <-> cis-Aconitate + H2O  (cytosol_0)
   Genes: bin_29_2_acIII_CDS_1355 and bin_29_2_acIII_CDS_1355

8. (S)-Malate hydro-lyase (rxn00799_c0), EC 4.2.1.2
   L-Malate <-> H2O + Fumarate  (cytosol_0)
   Genes: bin_29_2_acIII_CDS_1148

9. Citrate oxaloacetate-lyase ((pro-3S)-CH2COO- -> acetyl-CoA) (rxn00256_c0), EC 2.3.3.1
   Oxaloacetate + H2O + Acetyl-CoA -> Citrate + H+ + CoA  (cytosol_0)
   Genes: bin_29_2_acIII_CDS_1068

10. Succinate:CoA ligase (ADP-forming) (rxn00285_c0), EC 6.2.1.4
   Succinate + ATP + CoA <-> Succinyl-CoA + Phosphate + ADP  (cytosol_0)
   Genes: bin_29_2_acIII_CDS_301 and bin_29_2_acIII_CDS_300